AGORA2 Clostridioides difficile M68: Vitamin B2 metabolism
Organism: Clostridioides difficile M68
13 reactions and 20 genes.

1. 3,4-Dihydroxy-2-butanone-4-phosphate synthase, EC 4.1.99.12
   D-ribulose 5-phosphate(2-) -> 3,4-dihydroxy-2-butanone 4-phosphate + Formate + proton  (cytosol)
   Genes: 699037.5.1841_6.peg
   MetaNetX MNXR26412

2. riboflavin synthase, EC 2.5.1.9
   4-(1-D-Ribitylamino)-5-aminouracil + 3,4-dihydroxy-2-butanone 4-phosphate -> 6,7-Dimethyl-8-(1-D-ribityl)lumazine + 2 Water + hydrogenphosphate  (cytosol)
   Genes: 699037.5.1840_8.peg
   MetaNetX MNXR82301

3. riboflavin synthase, EC 2.5.1.9
   2 6,7-Dimethyl-8-(1-D-ribityl)lumazine -> 4-(1-D-Ribitylamino)-5-aminouracil + Riboflavin  (cytosol)
   Genes: 699037.5.1842_10.peg
   MetaNetX MNXR84099

4. Riboflavin Kinase, EC 2.7.1.26
   ATP + Riboflavin -> ADP + FMN + proton  (cytosol)
   Genes: 699037.5.1355_17_19.peg
   KEGG R00549; MetaNetX MNXR103429

5. FMN Adenylyltransferase, EC 2.7.7.2
   ATP + FMN + proton -> Flavin adenine dinucleotide oxidized + Diphosphate  (cytosol)
   Genes: 699037.5.1355_17_19.peg
   Rhea 17240; KEGG R00161; MetaNetX MNXR95501

6. FMN reductase, EC 1.5.1.29
   FMN + proton + Nicotinamide adenine dinucleotide - reduced -> Reduced FMN + Nicotinamide adenine dinucleotide  (cytosol)
   Genes: WP_003427984.1 or WP_003430312.1 or WP_003429226.1 or WP_003430543.1 or WP_003430136.1
   MetaNetX MNXR69003

7. diaminohydroxyphosphoribosylaminopryrimidine deaminase (25drapp), EC 3.5.4.26
   2,5-Diamino-6-(ribosylamino)-4-(3H)-pyrimidinone 5-phosphate + Water + proton -> 5-Amino-6-(5-phosphoribosylamino)uracil + Ammonium  (cytosol)
   Genes: 699037.5.1843_2_5.peg

8. 5-amino-6-(5-phosphoribosylamino)uracil reductase, EC 1.1.1.193
   5-Amino-6-(5-phosphoribosylamino)uracil + proton + Nicotinamide adenine dinucleotide phosphate - reduced -> 5-Amino-6-(5-phosphoribitylamino)uracil + Nicotinamide adenine dinucleotide phosphate  (cytosol)
   Genes: 699037.5.1843_2_5.peg
   MetaNetX MNXR745

9. pyrimidine phosphatase, EC 3.1.3.-
   5-Amino-6-(5-phosphoribitylamino)uracil + Water -> 4-(1-D-Ribitylamino)-5-aminouracil + hydrogenphosphate  (cytosol)
   MetaNetX MNXR4352

10. GTP cyclohydrolase II, EC 3.5.4.25
   GTP + 3 Water -> 2,5-Diamino-6-hydroxy-4-(5-phosphoribosylamino)-pyrimidine + Formate + 2 proton + Diphosphate  (cytosol)
   Genes: 699037.5.1841_6.peg
   MetaNetX MNXR2835

11. diaminohydroxyphosphoribosylaminopyrimidine deaminase, EC 3.5.4.26
   2,5-Diamino-6-hydroxy-4-(5-phosphoribosylamino)-pyrimidine + Water + proton -> 5-Amino-6-(5-phosphoribosylamino)uracil + Ammonium  (cytosol)
   Genes: (CDM68_RS08915 and CDM68_RS08915) or (CDM68_RS08715 or CDM68_RS16440 or CDM68_RS10710)
   MetaNetX MNXR82287

12. GTP diphosphokinase, EC 2.7.6.5
   ATP + GTP -> AMP + Guanosine 3-diphosphate 5-triphosphate + proton  (cytosol)
   Genes: CDM68_RS14140 or (KNZ77_RS13570 or WP_003430181.1 or KNZ77_RS02330 or CDM68_RS02045)
   MetaNetX MNXR69192

13. 5-Nucleotidase (dTMP), EC 3.1.3.35, 3.1.3.5, 3.1.3.89
   Water + NMN -> hydrogenphosphate + N-Ribosylnicotinamide  (cytosol)
   Genes: CDM68_RS13075
   MetaNetX MNXR15016

Genes: 699037.5.1843_2_5.peg, 699037.5.1841_6.peg, CDM68_RS08915, CDM68_RS08715, CDM68_RS16440, CDM68_RS10710, 699037.5.1355_17_19.peg, WP_003427984.1, WP_003430312.1, WP_003429226.1, WP_003430543.1, WP_003430136.1, CDM68_RS14140, KNZ77_RS13570, WP_003430181.1, KNZ77_RS02330, CDM68_RS02045, CDM68_RS13075, 699037.5.1840_8.peg, 699037.5.1842_10.peg